Results_151012_glucose_0.25_iMM904_NADcorrected_1127_FTHFLm_YPD_g_m_n_c (tlawrence3/Tasmanian-Devil): Cysteine Metabolism
Organism: Saccharomyces cerevisiae S288C
5 reactions and 7 genes.
The model file names no subsystems; reactions are grouped by the subsystem or pathway that their identifiers have in BiGG, VMH, KEGG or MetaCyc, so a group may be only a fragment of its pathway.

1. Cysteine synthase, EC 2.5.1.47, 2.5.1.65
   O Acetyl L serine => Acetate + L_Cysteine  (cytosol)
   Genes: MCY1 [YGR012W]

2. Sulfate adenylyltransferase  ADP, EC 2.7.7.5
   AMP <=> Adenosine 5 phosphosulfate  (cytosol)
   Genes: APA1 [YCL050C]

3. Adenylyl-sulfate kinase, EC 2.7.1.25
   Adenosine 5 phosphosulfate => 3 Phosphoadenylyl sulfate  (cytosol)
   Genes: MET14 [YKL001C]

4. Phosphoadenylyl-sulfate reductase (thioredoxin), EC 1.8.4.8
   3 Phosphoadenylyl sulfate + Reduced_thioredoxin => Adenosine 3 5 bisphosphate + Oxidized_thioredoxin  (cytosol)
   Genes: (MET16 [YPR167C] and TRX1 [YLR043C]) or (MET16 [YPR167C] and TRX2 [YGR209C])

5. 3',5'-bisphosphate nucleotidase, EC 3.1.3.7, 3.1.3.97
   Adenosine 3 5 bisphosphate => AMP  (cytosol)
   Genes: MET22 [YOL064C]

Genes: MET14, MET22, MCY1, MET16, TRX1, TRX2, APA1